One subsystem of AGORA2 Cutibacterium acnes HL110PA3, a genome-scale metabolic model of Cutibacterium acnes HL110PA3, version 2.01: 14 reactions and 17 genes.

1. Lysine biosynthesis AAA pathway 2/AcetylCoA to Lysine
   N2-Acetyl-L-aminoadipyl-delta-phosphate + NADPH => N2-Acetyl-L-aminoadipate semialdehyde + NADP+ + phosphate  (cytosol)
   Genes: WP_002533260.1 or HMPREF9577_RS07770
   MetaNetX MNXR22677

2. N2-(D-1-carboxylethyl)-L-lysine:NADP+ oxidoreductase (L-lysine-forming)
   H2O + Lysopine + NADP+ <=> H+ + L-lysine + NADPH + Pyruvate  (cytosol)
   Genes: WP_002533261.1 or HMPREF9577_RS07765

3. 4-hydroxy-tetrahydrodipicolinate synthase
   L-Aspartate 4-semialdehyde + Pyruvate <=> 4-hydroxy-tetrahydrodipicolinate + H2O + H+  (cytosol)
   Genes: 765079.3.1385.peg or 765079.3.2237.peg

4. 4-hydroxy-tetrahydrodipicolinate reductase
   4-hydroxy-tetrahydrodipicolinate + H+ + NADH <=> H2O + NAD+ + 2,3,4,5-Tetrahydrodipicolinate  (cytosol)
   Genes: 765079.3.1284.peg

5. L,L-diaminopimelate aminotransferase, EC 2.6.1.83
   LL-2,6-Diaminoheptanedioate + 2-Oxoglutarate <=> L-glutamate + H2O + H+ + 2,3,4,5-Tetrahydrodipicolinate  (cytosol)
   Genes: 765079.3.449.peg
   MetaNetX MNXR33992

6. succinyldiaminopimelate transaminase, EC 2.6.1.17
   2-Oxoglutarate + N-Succinyl-LL-2,6-diaminoheptanedioate <=> L-glutamate + N-Succinyl-2-L-amino-6-oxoheptanedioate  (cytosol)
   Genes: 765079.3.2251_9.peg
   MetaNetX MNXR32377

7. 2,3,4,5-Tetrahydrodipicolinate:NAD+ oxidoreductase
   NAD+ + 2,3,4,5-Tetrahydrodipicolinate <=> 2,3-Dihydrodipicolinate + H+ + NADH  (cytosol)
   Genes: WP_002512625.1

8. dihydrodipicolinate reductase (NADPH), EC 1.3.1.26
   2,3-Dihydrodipicolinate + H+ + NADPH => NADP+ + 2,3,4,5-Tetrahydrodipicolinate  (cytosol)
   Genes: WP_002512625.1
   MetaNetX MNXR1556

9. tetrahydrodipicolinate succinylase, EC 2.3.1.117
   H2O + Succinyl-CoA + 2,3,4,5-Tetrahydrodipicolinate => CoA + N-Succinyl-2-L-amino-6-oxoheptanedioate  (cytosol)
   Genes: 765079.3.2249.peg
   MetaNetX MNXR5036

10. N-acetyl-L,L-diaminopimelate deacetylase, EC 3.5.1.47
   H2O + N6-Acetyl-LL-2,6-diaminoheptanedioate <=> LL-2,6-Diaminoheptanedioate + Acetate  (cytosol)
   Genes: 765079.3.1875_17.peg
   MetaNetX MNXR6536

11. diaminopimelate epimerase, EC 5.1.1.7
   LL-2,6-Diaminoheptanedioate <=> meso-2,6-Diaminoheptanedioate  (cytosol)
   Genes: HMPREF9577_RS02395 or WP_002513698.1
   MetaNetX MNXR1432

12. diaminopimelate decarboxylase, EC 4.1.1.20
   meso-2,6-Diaminoheptanedioate + H+ => CO2 + L-lysine  (cytosol)
   Genes: 765079.3.2283_21.peg
   MetaNetX MNXR1430

13. succinyl-diaminopimelate desuccinylase, EC 3.5.1.18
   H2O + N-Succinyl-LL-2,6-diaminoheptanedioate => LL-2,6-Diaminoheptanedioate + Succinate  (cytosol)
   Genes: 765079.3.2243.peg
   MetaNetX MNXR4792

14. rxn01421
   2-oxoadipate(2-) + NAD+ + Ammonium <=> 2-aminomuconate(2-) + H2O + H+ + NADH  (cytosol)
   Genes: WP_002533428.1

Subsystem: Lysine metabolism